One subsystem of Bacteroides thetaiotaomicron VPI-5482 (cgj-tang/MAMBO_MCMC_run), a genome-scale metabolic model of Bacteroides thetaiotaomicron: 86 reactions and 74 genes.
The model file names no subsystems; reactions are grouped by the subsystem or pathway that their identifiers have in BiGG, VMH, KEGG or MetaCyc, so a group may be only a fragment of its pathway.

- Adenosyl cobinamide phosphate + GTP + H+ -> Adenosine-GDP-cobinamide + Diphosphate in the cytosol. Adenosyl cobinamide phosphate guanyltransferase (EC 2.7.1.156), no gene assigned.
- Adenosine-GDP-cobinamide + N1-(alpha-D-ribosyl)-5,6-dimethylbenzimidazole -> Adenosylcobalamin + GMP + H+ in the cytosol. Adenosylcobalamin 5-phosphate synthase (EC 3.1.3.73), no gene assigned.
- ATP + Cob(I)alamin + H+ <-> Adenosylcobalamin + triphosphate(5-) in the cytosol. cob(I)alamin adenosyltransferase (EC 2.5.1.17), encoded by 6666666.58896.peg.2951.
- ATP + Cobinamide + H+ <-> Adenosyl cobinamide + triphosphate(5-) in the cytosol. Cobinamide adenyltransferase (EC 2.5.1.17), encoded by 6666666.58896.peg.2951.
- apoprotein + CoA -> acyl carrier protein + H+ + adenosine 3',5'-bismonophosphate(4-) in the cytosol. acyl-carrier protein synthase (EC 2.7.8.7), no gene assigned.
- L-alanine + H+ + Pimeloyl-ACP <-> 8-Amino-7-oxononanoate + acyl carrier protein + CO2 in the cytosol. 8-amino-7-oxononanoate synthase (pimeloyl-ACP) (EC 2.3.1.47), encoded by 6666666.58896.peg.1443 or 6666666.58896.peg.870.
- 8-Amino-7-oxononanoate + S-Adenosyl-L-methionine <-> S-Adenosyl-4-methylthio-2-oxobutanoate + 7,8-Diaminononanoate in the cytosol. adenosylmethionine-8-amino-7-oxononanoate transaminase (EC 2.6.1.62), encoded by 6666666.58896.peg.1536.
- ATP + CO2 + 7,8-Diaminononanoate -> ADP + Dethiobiotin + 3 H+ + phosphate in the cytosol. dethiobiotin synthase (EC 6.3.3.3), encoded by 6666666.58896.peg.1540.
- S-Adenosyl-L-methionine + Dethiobiotin + Sulfur -> Biotin + 5-Deoxyadenosine + H+ + L-methionine in the cytosol. Biotin synthase (EC 2.8.1.6), encoded by 6666666.58896.peg.1536.
- L-alanine + H+ + Pimeloyl-CoA <-> 8-Amino-7-oxononanoate + CO2 + CoA in the cytosol. 8-amino-7-oxononanoate synthase (EC 2.3.1.47), encoded by 6666666.58896.peg.915 or 6666666.58896.peg.1537.
- chorismate + L-glutamine -> 4-amino-4-deoxychorismate + L-glutamate(1-) in the cytosol. 4-amino-4-deoxychorismate synthase (EC 2.6.1.85), encoded by 6666666.58896.peg.810 or 6666666.58896.peg.557 or 6666666.58896.peg.557.
- 4-amino-4-deoxychorismate -> 4-Aminobenzoate + H+ + pyruvate in the cytosol. 4-aminobenzoate synthase (EC 4.1.3.38), encoded by 6666666.58896.peg.811.
- 4-Aminobenzoate + 6-hydroxymethyl-dihydropterin pyrophosphate -> Dihydropteroate + Diphosphate in the cytosol. dihydropteroate synthase (EC 2.5.1.15), encoded by 6666666.58896.peg.3644.
- ATP + Dihydropteroate + L-glutamate(1-) -> ADP + 7,8-Dihydrofolate + H+ + phosphate in the cytosol. dihydrofolate synthase (EC 6.3.2.12), encoded by 6666666.58896.peg.1420 and 6666666.58896.peg.1420.
- 7,8-Dihydrofolate + H+ + NADPH <-> NADP+ + 5,6,7,8-Tetrahydrofolate in the cytosol. dihydrofolate reductase (EC 1.5.1.3), encoded by 6666666.58896.peg.2200 or 6666666.58896.peg.117.
- Glyceraldehyde 3-phosphate + H+ + pyruvate -> CO2 + 1-deoxy-D-xylulose 5-phosphate in the cytosol. 1-deoxy-D-xylulose 5-phosphate synthase (EC 4.1.3.37), encoded by 6666666.58896.peg.1496 or 6666666.58896.peg.4368.
- 1-deoxy-D-xylulose 5-phosphate + NAD+ + O-Phospho-4-hydroxy-L-threonine -> CO2 + 2 H2O + H+ + NADH + Pyridoxine 5'-phosphate + phosphate in the cytosol. Pyridoxine 5-phosphate synthase (EC 2.6.99.2), encoded by 6666666.58896.peg.3916.
- NAD+ + Pyridoxine 5'-phosphate -> H+ + NADH + Pyridoxal 5'-phosphate in the cytosol. pyridoxine 5-phosphate oxidase (anaerboic (EC 1.4.3.5), encoded by 6666666.58896.peg.1577.
- ATP + L-cysteine + 1-deoxy-D-xylulose 5-phosphate + L-tyrosine -> 4-Hydroxy-benzyl alcohol + 4-Methyl-5-(2-phosphoethyl)-thiazole + L-alanine + AMP + CO2 + H2O + H+ + Diphosphate in the cytosol. thiazole phosphate synthesis, encoded by 6666666.58896.peg.682 and 6666666.58896.peg.685 and 6666666.58896.peg.683 and 6666666.58896.peg.687.
- 2-Methyl-4-amino-5-hydroxymethylpyrimidine diphosphate + 4-Methyl-5-(2-phosphoethyl)-thiazole + H+ -> Diphosphate + Thiamin monophosphate in the cytosol. thiamine-phosphate diphosphorylase (EC 2.5.1.3), encoded by 6666666.58896.peg.681 or 6666666.58896.peg.686.
- ATP + Thiamin monophosphate -> ADP + Thiamine diphosphate in the cytosol. thiamine-phosphate kinase (EC 2.7.4.16), encoded by 6666666.58896.peg.2011.
- ATP + L-glutamate(1-) + tRNA (Glu) -> AMP + L-Glutamyl-tRNA(Glu) + Diphosphate in the cytosol. Glutamyl-tRNA synthetase (EC 6.1.1.17), encoded by 6666666.58896.peg.2939.
- L-glutamate(1-) + 2-Oxo-3-hydroxy-4-phosphobutanoate <-> 2-Oxoglutarate + O-Phospho-4-hydroxy-L-threonine in the cytosol. O-Phospho-4-hydroxy-L-threonine:2-oxoglutarate aminotransferase (EC 2.6.1.52), encoded by 6666666.58896.peg.1226.
- H2O + O-Phospho-4-hydroxy-L-threonine -> 4-Hydroxy-L-threonine + phosphate in the cytosol. 4-Hydroxy-L-threonine synthase (EC 4.2.3.1), encoded by 6666666.58896.peg.2568.
- 5-amino-1-(5-phospho-D-ribosyl)imidazole + H2O + NAD+ -> 4-Amino-2-methyl-5-phosphomethylpyrimidine + 2 Formate + 3 H+ + NADH in the cytosol. 4-amino-2-methyl-5-phosphomethylpyrimidine synthetase, encoded by 6666666.58896.peg.650.
- 4-Amino-2-methyl-5-phosphomethylpyrimidine + ATP -> 2-Methyl-4-amino-5-hydroxymethylpyrimidine diphosphate + ADP in the cytosol. phosphomethylpyrimidine kinase (EC 2.7.4.7), encoded by 6666666.58896.peg.790.
- 5-Amino-6-(5-phosphoribosylamino)uracil + H+ + NADPH -> 5-Amino-6-(5-phosphoribitylamino)uracil + NADP+ in the cytosol. 5-amino-6-(5-phosphoribosylamino)uracil reductase (EC 1.1.1.193), encoded by 6666666.58896.peg.3975.
- 5-Amino-6-(5-phosphoribitylamino)uracil + H2O -> 4-(1-D-Ribitylamino)-5-aminouracil + phosphate in the cytosol. pyrimidine phosphatase (EC 3.1.3.-), no gene assigned.
- 4-(1-D-Ribitylamino)-5-aminouracil + 3,4-dihydroxy-2-butanone 4-phosphate -> 6,7-Dimethyl-8-(1-D-ribityl)lumazine + 2 H2O + phosphate in the cytosol. riboflavin synthase (EC 2.5.1.9), encoded by 6666666.58896.peg.4538.
- 2 6,7-Dimethyl-8-(1-D-ribityl)lumazine -> 4-(1-D-Ribitylamino)-5-aminouracil + Riboflavin in the cytosol. riboflavin synthase (EC 2.5.1.9), encoded by 6666666.58896.peg.1402.
- ATP + Riboflavin -> ADP + FMN + H+ in the cytosol. riboflavin kinase (EC 2.7.1.26), encoded by 6666666.58896.peg.2721 and 6666666.58896.peg.2721.
- ATP + FMN + H+ -> FAD + Diphosphate in the cytosol. FMN adenylyltransferase (EC 2.7.7.2), encoded by 6666666.58896.peg.2721 and 6666666.58896.peg.2721.
- FMN + H+ + NADPH -> Reduced FMN + NADP+ in the cytosol. FMN reductase (EC 1.5.1.29), encoded by 6666666.58896.peg.1221 or 6666666.58896.peg.2305 or 6666666.58896.peg.233.
- L-aspartate(1-) + H+ -> beta-alanine + CO2 in the cytosol. aspartate 1-decarboxylase (EC 4.1.1.15), encoded by 6666666.58896.peg.4597.
- beta-alanine + ATP + (R)-Pantoate -> AMP + H+ + (R)-Pantothenate + Diphosphate in the cytosol. pantothenate synthase (EC 6.3.2.1), encoded by 6666666.58896.peg.4596.
- ATP + (R)-Pantothenate -> D-4'-Phosphopantothenate + ADP + H+ in the cytosol. pantothenate kinase (EC 2.7.1.33), encoded by 6666666.58896.peg.4654.
- L-aspartate(1-) + Fumarate -> H+ + Iminoaspartate + Succinate in the cytosol. L-aspartate oxidase (EC 1.4.3.16), no gene assigned.
- Dihydroxyacetone phosphate + Iminoaspartate -> 2 H2O + phosphate + quinolinate(2-) in the cytosol. quinolinate synthase (EC 4.1.99.-), encoded by 6666666.58896.peg.3381.
- 2 H+ + 5-Phospho-alpha-D-ribose 1-diphosphate + quinolinate(2-) -> CO2 + Nicotinate D-ribonucleotide + Diphosphate in the cytosol. nicotinate-nucleotide diphosphorylase (carboxylating) (EC 2.4.2.19), encoded by 6666666.58896.peg.1661.
- 5,6-Dimethylbenzimidazole + Nicotinate D-ribonucleotide -> N1-(5-Phospho-alpha-D-ribosyl)-5,6-dimethylbenzimidazole + H+ + Nicotinate in the cytosol. Nicotinate-nucleotide dimethylbenzimidazole phosphoribosyltransferase (EC 2.4.2.21), no gene assigned.
- N1-(5-Phospho-alpha-D-ribosyl)-5,6-dimethylbenzimidazole + H2O -> phosphate + N1-(alpha-D-ribosyl)-5,6-dimethylbenzimidazole in the cytosol. alpha-ribazole 5-phosphate phosphatase (EC 3.1.3.-), no gene assigned.
- L-aspartate(1-) + O2 -> Hydrogen peroxide + H+ + Iminoaspartate in the cytosol. L-aspartate oxidase (EC 1.4.3.16), encoded by 6666666.58896.peg.3402.
- chorismate -> 4-hydroxybenzoate + pyruvate in the cytosol. Chorismate pyruvate lyase (EC 4.1.3.40), no gene assigned.
- D-ribulose 5-phosphate(2-) -> 3,4-dihydroxy-2-butanone 4-phosphate + Formate + H+ in the cytosol. 3,4-Dihydroxy-2-butanone-4-phosphate synthase (EC 4.1.99.12), encoded by 6666666.58896.peg.2583 and 6666666.58896.peg.2583.
- ATP + Dephospho-CoA -> ADP + CoA + H+ in the cytosol. dephospho-CoA kinase (EC 2.7.1.24), encoded by 6666666.58896.peg.4895.
- D-Erythrose 4-phosphate + H2O + NAD+ <-> 4-Phospho-D-erythronate + 2 H+ + NADH in the cytosol. Erythrose 4-phosphate dehydrogenase (EC 1.2.1.72), encoded by 6666666.58896.peg.4549.
- 4-Phospho-D-erythronate + NAD+ <-> H+ + NADH + 2-Oxo-3-hydroxy-4-phosphobutanoate in the cytosol. Erythronate 4-phosphate (4per) dehydrogenase (EC 1.1.1.290), encoded by 6666666.58896.peg.3592.
- GTP + H2O -> 7,8-dihydroneopterin 3'-triphosphate(4-) + Formate + H+ in the cytosol. GTP cyclohydrolase I (EC 3.5.4.16), encoded by 6666666.58896.peg.4188.
- ATP + GTP -> AMP + Guanosine 3-diphosphate 5-triphosphate + H+ in the cytosol. GTP diphosphokinase (EC 2.7.6.5), encoded by 6666666.58896.peg.4258 or 6666666.58896.peg.736.
- 4-Amino-5-hydroxymethyl-2-methylpyrimidine + ATP -> 4-Amino-2-methyl-5-phosphomethylpyrimidine + ADP + H+ in the cytosol. hydroxymethylpyrimidine kinase (ATP) (EC 2.7.1.49), encoded by 6666666.58896.peg.790.
- 6-hydroxymethyl dihydropterin + ATP -> 6-hydroxymethyl-dihydropterin pyrophosphate + AMP + H+ in the cytosol. 6-hydroxymethyl-dihydropterin pyrophosphokinase (EC 2.7.6.3), encoded by 6666666.58896.peg.3215 or 6666666.58896.peg.744.
- chorismate <-> Isochorismate in the cytosol. isochorismate synthase (EC 5.4.99.6), encoded by 6666666.58896.peg.5003 or 6666666.58896.peg.5003.
- S-Adenosyl-L-methionine + Malonyl-CoA -> S-Adenosyl-L-homocysteine + Malonyl-CoA methyl ester in the cytosol. Malonyl-CoA methyltransferase BioC (EC 2.1.1.197), no gene assigned.
- 2-C-methyl-D-erythritol 4-phosphate + CTP + H+ -> 4-(cytidine 5-diphospho)-2-C-methyl-D-erythritol + Diphosphate in the cytosol. 2-C-methyl-D-erythritol 4-phosphate cytidylyltransferase (EC 2.7.7.60), encoded by 6666666.58896.peg.3077 or 6666666.58896.peg.1761 or 6666666.58896.peg.4180.
- 4-(cytidine 5-diphospho)-2-C-methyl-D-erythritol + ATP -> 2-phospho-4-(cytidine 5-diphospho)-2-C-methyl-D-erythritol + ADP + H+ in the cytosol. 4-(cytidine 5-diphospho)-2-C-methyl-D-erythritol kinase (EC 2.7.1.148), encoded by 6666666.58896.peg.656.
- 2-phospho-4-(cytidine 5-diphospho)-2-C-methyl-D-erythritol -> 2-C-methyl-D-erythritol 2,4-cyclodiphosphate + CMP in the cytosol. 2-C-methyl-D-erythritol 2,4-cyclodiphosphate synthase (EC 4.6.1.12), encoded by 6666666.58896.peg.4137.
- 2-C-methyl-D-erythritol 2,4-cyclodiphosphate + NADH -> 1-hydroxy-2-methyl-2-(E)-butenyl 4-diphosphate + H2O + NAD+ in the cytosol. 2C-methyl-D-erythritol 2,4 cyclodiphosphate dehydratase (EC 1.17.7.1), encoded by 6666666.58896.peg.2693.
- 1-hydroxy-2-methyl-2-(E)-butenyl 4-diphosphate + H+ + NADH -> Dimethylallyl diphosphate + H2O + NAD+ in the cytosol. 1-hydroxy-2-methyl-2-(E)-butenyl 4-diphosphate reductase (dmpp) (EC 1.17.1.2), encoded by 6666666.58896.peg.2214.
- Dimethylallyl diphosphate + Isopentenyl diphosphate -> Geranyl diphosphate + Diphosphate in the cytosol. dimethylallyltranstransferase (EC 2.5.1.1), encoded by (6666666.58896.peg.3487 or 6666666.58896.peg.2211) and 6666666.58896.peg.3487 and (6666666.58896.peg.3487 or 6666666.58896.peg.2211) and (6666666.58896.peg.3487 or 6666666.58896.peg.2211).
- Geranyl diphosphate + Isopentenyl diphosphate -> Farnesyl diphosphate + Diphosphate in the cytosol. geranyltranstransferase (EC 2.5.1.10), encoded by (6666666.58896.peg.3487 or 6666666.58896.peg.2211) and 6666666.58896.peg.3487 and (6666666.58896.peg.3487 or 6666666.58896.peg.2211) and (6666666.58896.peg.3487 or 6666666.58896.peg.2211).
- Isopentenyl diphosphate <-> Dimethylallyl diphosphate in the cytosol. isopentenyl-diphosphate D-isomerase (EC 5.3.3.2), encoded by 6666666.58896.peg.4229 or 6666666.58896.peg.4472.
- 1-hydroxy-2-methyl-2-(E)-butenyl 4-diphosphate + H+ + NADH -> H2O + Isopentenyl diphosphate + NAD+ in the cytosol. 1-hydroxy-2-methyl-2-(E)-butenyl 4-diphosphate reductase (ipdp) (EC 1.17.1.2), encoded by 6666666.58896.peg.2214.
- 3-methyl-2-oxobutanoate + H2O + 5,10-Methylenetetrahydrofolate -> 2-Dehydropantoate + 5,6,7,8-Tetrahydrofolate in the cytosol. 3-methyl-2-oxobutanoate hydroxymethyltransferase (EC 2.1.2.11), encoded by 6666666.58896.peg.734.
- ATP + NAD+ -> ADP + H+ + NADP+ in the cytosol. NAD kinase (EC 2.7.1.23), encoded by 6666666.58896.peg.4174.
- ATP + Deamino-NAD+ + Ammonium -> AMP + H+ + NAD+ + Diphosphate in the cytosol. NAD synthase (nh3) (EC 6.3.1.5), encoded by 6666666.58896.peg.221.
- 2-Octaprenyl-6-methoxyphenol + 2 ATP + 3 H2O + NAD+ -> 2-Octaprenyl-6-methoxy-1,4-benzoquinol + 2 ADP + 3 H+ + NADH + 2 phosphate in the cytosol. 2-octaprenyl-6-methoxyphenol hydroxylase (anaerobic) (EC 1.14.13.-), no gene assigned.
- 2-Octaprenyl-6-methoxy-1,4-benzoquinol + S-Adenosyl-L-methionine -> 2-Octaprenyl-3-methyl-6-methoxy- 1,4-benzoquinol + S-Adenosyl-L-homocysteine + H+ in the cytosol. 2-Octaprenyl-6-methoxy-benzoquinol methylase (EC 2.1.1.201), no gene assigned.
- 2-Octaprenyl-3-methyl-6-methoxy- 1,4-benzoquinol + 2 ATP + 3 H2O + NAD+ -> 2-Octaprenyl-3-methyl-5-hydroxy-6-methoxy-1,4-benzoquinol + 2 ADP + 3 H+ + NADH + 2 phosphate in the cytosol. 2-Octaprenyl-3-methyl-6-methoxy-1,4-benzoquinol hydroxylase (anaerobic) (EC 1.14.13.-), no gene assigned.
- 2-Octaprenyl-3-methyl-5-hydroxy-6-methoxy-1,4-benzoquinol + S-Adenosyl-L-methionine -> S-Adenosyl-L-homocysteine + H+ + Ubiquinol-8 in the cytosol. 3-Dimethylubiquinonol 3-methyltransferase (EC 2.1.1.64), no gene assigned.
- 2-Octaprenylphenol + 2 ATP + 3 H2O + NAD+ -> 2-Octaprenyl-6-hydroxyphenol + 2 ADP + 3 H+ + NADH + 2 phosphate in the cytosol. 2-Octaprenylphenol hydroxylase (anaerobic), no gene assigned.
- 2 5-Amino-4-oxopentanoate -> 2 H2O + H+ + Porphobilinogen in the cytosol. porphobilinogen synthase (EC 4.2.1.24), no gene assigned.
- H2O + 4 Porphobilinogen -> Hydroxymethylbilane + 4 Ammonium in the cytosol. hydroxymethylbilane synthase (EC 4.3.1.8), no gene assigned.
- Hydroxymethylbilane -> H2O + Uroporphyrinogen III in the cytosol. uroporphyrinogen-III synthase (EC 4.2.1.75), no gene assigned.
- 2 S-Adenosyl-L-methionine + Uroporphyrinogen III -> 2 S-Adenosyl-L-homocysteine + dihydrosirohydrochlorin + H+ in the cytosol. uroporphyrinogen methyltransferase (EC 2.1.1.107), no gene assigned.
- dihydrosirohydrochlorin + NAD+ -> H+ + NADH + sirohydrochlorin in the cytosol. sirohydrochlorin dehydrogenase (NAD) (EC 1.3.1.76, 2.1.1.107), no gene assigned.
- Fe2+ + sirohydrochlorin -> 3 H+ + Siroheme in the cytosol. sirohydrochlorin ferrochelatase (EC 2.1.1.107, 1.3.1.76, 4.99.1.4), no gene assigned.
- N-((R)-4-Phosphopantothenoyl)-L-cysteine + H+ -> CO2 + Pantetheine 4'-phosphate in the cytosol. phosphopantothenoylcysteine decarboxylase (EC 4.1.1.36), encoded by 6666666.58896.peg.1449 and 6666666.58896.peg.1449.
- H2O + Guanosine 3,5-bis(diphosphate) -> GDP + Diphosphate in the cytosol. guanosine-3,5-bis(diphosphate) 3-diphosphatase (EC 3.1.7.2), encoded by 6666666.58896.peg.4258.
- ATP + Pyridoxamine -> ADP + H+ + Pyridoxamine 5'-phosphate in the cytosol. pyridoxamine kinase (EC 4.2.3.12), encoded by 6666666.58896.peg.4751.
- ATP + Pyridoxal -> ADP + H+ + Pyridoxal 5'-phosphate in the cytosol. pyridoxal kinase (EC 1.4.3.6), encoded by 6666666.58896.peg.4751.
- ATP + Pyridoxine -> ADP + H+ + Pyridoxine 5'-phosphate in the cytosol. pyridoxine kinase (EC 3.4.2.1), encoded by 6666666.58896.peg.4751.
- 2-Succinyl-5-enolpyruvyl-6-hydroxy-3-cyclohexene-1-carboxylate -> 2-Succinyl-6-hydroxy-2,4-cyclohexadiene-1-carboxylate + pyruvate in the cytosol. 2-succinyl-6-hydroxy-2,4-cyclohexadiene-1-carboxylate synthase (EC 4.2.99.20), no gene assigned.
- 2-Succinyl-6-hydroxy-2,4-cyclohexadiene-1-carboxylate -> H2O + o-Succinylbenzoate in the cytosol. O-succinylbenzoate-CoA synthase (EC 4.2.1.-), encoded by 6666666.58896.peg.5006.
- ATP + CoA + o-Succinylbenzoate -> AMP + Diphosphate + O-Succinylbenzoyl-CoA in the cytosol. o-succinylbenzoate-CoA ligase (EC 6.2.1.26), encoded by 6666666.58896.peg.5007.
- O-Succinylbenzoyl-CoA -> CoA + 1,4-Dihydroxy-2-naphthoate in the cytosol. naphthoate synthase (EC 4.1.3.36), encoded by 6666666.58896.peg.5005.
- 1,4-Dihydroxy-2-naphthoate + H+ + all-trans-Octaprenyl diphosphate -> 2-Demethylmenaquinol 8 + CO2 + Diphosphate in the cytosol. 1,4-dihydroxy-2-naphthoate octaprenyltransferase (EC 2.5.1.74), encoded by 6666666.58896.peg.2158 or 6666666.58896.peg.2159.

Subsystem: Cofactor and Prosthetic Group Biosynthesis